A KEGG organism pathway
Organism: Wolbachia endosymbiont of Drosophila pseudotakahashii (Prokaryotes > Bacteria > Alphaproteobacteria > Wolbachia)
Derived from the reference map by orthology, which does not show that the pathway is active here.

Reaction sequence 1 (genes listed for only part of it):
1. D-Glyceraldehyde 3-phosphate + Pyruvate <=> 1-Deoxy-D-xylulose 5-phosphate. Reaction R05636. No gene is listed for this step.
2. 1-Deoxy-D-xylulose 5-phosphate => 2-C-Methyl-D-erythritol 4-phosphate. 2-C-Methyl-D-erythritol 4-phosphate + NADP+ <=> 1-Deoxy-D-xylulose 5-phosphate + NADPH + H+ (R05688, EC 1.1.1.267). Catalysed by 1-deoxy-D-xylulose-5-phosphate reductoisomerase: dxr (ONI09_00930).
3. 2-C-Methyl-D-erythritol 4-phosphate => 4-(Cytidine 5'-diphospho)-2-C-methyl-D-erythritol. 2-C-Methyl-D-erythritol 4-phosphate + CTP <=> 4-(Cytidine 5'-diphospho)-2-C-methyl-D-erythritol + Diphosphate (R05633, EC 2.7.7.60). Catalysed by 2-C-methyl-D-erythritol 4-phosphate cytidylyltransferase / 2-C-methyl-D-erythritol 2,4-cyclodiphosphate synthase: ONI09_01970.
4. 4-(Cytidine 5'-diphospho)-2-C-methyl-D-erythritol => 2-Phospho-4-(cytidine 5'-diphospho)-2-C-methyl-D-erythritol. 4-(Cytidine 5'-diphospho)-2-C-methyl-D-erythritol + ATP <=> 2-Phospho-4-(cytidine 5'-diphospho)-2-C-methyl-D-erythritol + ADP (R05634, EC 2.7.1.148). Catalysed by 4-diphosphocytidyl-2-C-methyl-D-erythritol kinase: ONI09_04325.
5. 2-Phospho-4-(cytidine 5'-diphospho)-2-C-methyl-D-erythritol => 2-C-Methyl-D-erythritol 2,4-cyclodiphosphate. 2-Phospho-4-(cytidine 5'-diphospho)-2-C-methyl-D-erythritol <=> 2-C-Methyl-D-erythritol 2,4-cyclodiphosphate + CMP (R05637, EC 4.6.1.12). Catalysed by 2-C-methyl-D-erythritol 4-phosphate cytidylyltransferase / 2-C-methyl-D-erythritol 2,4-cyclodiphosphate synthase: ONI09_01970.
6. 2-C-Methyl-D-erythritol 2,4-cyclodiphosphate => 1-Hydroxy-2-methyl-2-butenyl 4-diphosphate. 2-C-Methyl-D-erythritol 2,4-cyclodiphosphate + 2 Reduced ferredoxin <=> 1-Hydroxy-2-methyl-2-butenyl 4-diphosphate + H2O + 2 Oxidized ferredoxin (R08689, EC 1.17.7.1). Catalysed by (E)-4-hydroxy-3-methylbut-2-enyl-diphosphate synthase: ispG (ONI09_05755). Alternatively: 1-Hydroxy-2-methyl-2-butenyl 4-diphosphate + H2O + Oxidized flavodoxin <=> 2-C-Methyl-D-erythritol 2,4-cyclodiphosphate + Reduced flavodoxin (R10859, EC 1.17.7.3). Catalysed by (E)-4-hydroxy-3-methylbut-2-enyl-diphosphate synthase: ispG.
7. 1-Hydroxy-2-methyl-2-butenyl 4-diphosphate => Isopentenyl diphosphate. 1-Hydroxy-2-methyl-2-butenyl 4-diphosphate + 2 Reduced ferredoxin + 2 H+ <=> Isopentenyl diphosphate + 2 Oxidized ferredoxin + H2O (R05884, EC 1.17.7.4). Catalysed by 4-hydroxy-3-methylbut-2-en-1-yl diphosphate reductase: ispH (ONI09_06545).
8. Isopentenyl diphosphate <=> Dimethylallyl diphosphate. Reaction R01123. No gene is listed for this step.

Reaction sequence 2 (genes listed for only part of it):
1. Dimethylallyl diphosphate + Isopentenyl diphosphate => Geranyl diphosphate. Dimethylallyl diphosphate + Isopentenyl diphosphate <=> Diphosphate + Geranyl diphosphate (R01658, EC 2.5.1.1). Catalysed by farnesyl diphosphate synthase: ONI09_00690.
2. Geranyl diphosphate + Isopentenyl diphosphate => trans,trans-Farnesyl diphosphate. Geranyl diphosphate + Isopentenyl diphosphate <=> Diphosphate + trans,trans-Farnesyl diphosphate (R02003, EC 2.5.1.10). Catalysed by farnesyl diphosphate synthase: ONI09_00690.
3. trans,trans-Farnesyl diphosphate + Isopentenyl diphosphate => Geranylgeranyl diphosphate. Reaction R02061. No gene is listed for this step.

Further reactions:
  trans-Anhydromevalonate 5-phosphate => Isopentenyl phosphate. trans-Anhydromevalonate 5-phosphate <=> Isopentenyl phosphate + CO2 (R12895, EC 4.1.1.126). Catalysed by flavin prenyltransferase: ONI09_05200.
  1-Hydroxy-2-methyl-2-butenyl 4-diphosphate => Dimethylallyl diphosphate. Dimethylallyl diphosphate + 2 Oxidized ferredoxin + H2O <=> 1-Hydroxy-2-methyl-2-butenyl 4-diphosphate + 2 Reduced ferredoxin + 2 H+ (R08210, EC 1.17.7.4). Catalysed by 4-hydroxy-3-methylbut-2-en-1-yl diphosphate reductase: ispH.
  trans,trans-Farnesyl diphosphate => di-trans,poly-cis-Undecaprenyl diphosphate. trans,trans-Farnesyl diphosphate + 8 Isopentenyl diphosphate <=> di-trans,poly-cis-Undecaprenyl diphosphate + 8 Diphosphate (R06447, EC 2.5.1.31). Catalysed by undecaprenyl diphosphate synthase: uppS (ONI09_05065).
  trans,trans-Farnesyl diphosphate => all-trans-Octaprenyl diphosphate. trans,trans-Farnesyl diphosphate + 5 Isopentenyl diphosphate <=> all-trans-Octaprenyl diphosphate + 5 Diphosphate (R09248, EC 2.5.1.90). Catalysed by octaprenyl-diphosphate synthase: ONI09_01320.

The pathway described above: Terpenoid backbone biosynthesis - Wolbachia endosymbiont of Drosophila pseudotakahashii
KEGG pathway wev00900
Class: Metabolism > Metabolism of terpenoids and polyketides
